Cardiolipin Biosynthesis CL(i-12:0/i-13:0/i-16:0/i-19:0) (SMP0051579, PW052487)

Organism: Homo sapiens
Category: Disease

Summary:
Cardiolipin (CL) is an important component of the inner mitochondrial membrane where it constitutes about 20% of the total lipid composition. It is essential for the optimal function of numerous enzymes that are involved in mitochondrial energy metabolism. (Wikipedia) Cardiolipin biosynthesis occurs mainly in the mitochondria, but there also exists an alternative synthesis route for CDP-diacylglycerol that takes place in the endoplasmic reticulum. This second route may supplement this pathway. All membrane-localized enzymes are coloured dark green in the image. First, dihydroxyacetone phosphate (or glycerone phosphate) from glycolysis is used by the cytosolic enzyme glycerol-3-phosphate dehydrogenase [NAD(+)] to synthesize sn-glycerol 3-phosphate. Second, the mitochondrial outer membrane enzyme glycerol-3-phosphate acyltransferase esterifies an acyl-group to the sn-1 position of sn-glycerol 3-phosphate to form 1-acyl-sn-glycerol 3-phosphate (lysophosphatidic acid or LPA). Third, the enzyme 1-acyl-sn-glycerol-3-phosphate acyltransferase converts LPA into phosphatidic acid (PA or 1,2-diacyl-sn-glycerol 3-phosphate) by esterifying an acyl-group to the sn-2 position of the glycerol backbone. PA is then transferred to the inner mitochondrial membrane to continue cardiolipin synthesis. Fourth, magnesium-dependent phosphatidate cytidylyltransferase catalyzes the conversion of PA into CDP-diacylglycerol. Fifth, CDP-diacylglycerol--glycerol-3-phosphate 3-phosphatidyltransferase synthesizes phosphatidylglycerophosphate (PGP). Sixth, phosphatidylglycerophosphatase and protein-tyrosine phosphatase dephosphorylates PGP to form phosphatidylglycerol (PG). Last, cardiolipin synthase catalyzes the synthesis of cardiolipin by transferring a phosphatidyl group from a second CDP-diacylglycerol to PG. It requires a divalent metal cation cofactor. Newly synthesized cardiolipins undergo remodeling, a process carried out by the enzyme tafazzin. A mutated tafazzin gene disrupts this post-synthetic remodeling and causes Barth syndrome (BTHS), an X-linked human disease (PMID: 16973164). BTHS patients seem to lack acyl specificity and consequently, many potential cardiolipin species can exist (PMID: 16226238).

Reactions and transport:
1. NADH + Dihydroxyacetone phosphate + Hydrogen Ion => NAD + Glycerol 3-phosphate; enzyme: Glycerol-3-phosphate dehydrogenase [NAD(+)], cytoplasmic (GPD1)
2. Isododecanoyl-CoA + Glycerol 3-phosphate => Coenzyme A + LPA(i-12:0/0:0); enzyme: Glycerol-3-phosphate acyltransferase 1, mitochondrial (GPAM)
3. LPA(i-12:0/0:0) + Isotridecanoyl-CoA => PA(i-12:0/i-13:0) + Coenzyme A; enzyme: 1-acyl-sn-glycerol-3-phosphate acyltransferase epsilon (AGPAT5)
4. PA(i-12:0/i-13:0) + Cytidine triphosphate => Pyrophosphate + CDP-DG(i-12:0/i-13:0); enzyme: Phosphatidate cytidylyltransferase 2 (CDS2); EC 2.7.7.41
5. CDP-DG(i-12:0/i-13:0) + Glycerol 3-phosphate => Cytidine monophosphate + PGP(i-12:0/i-13:0); enzyme: CDP-diacylglycerol--glycerol-3-phosphate 3-phosphatidyltransferase, mitochondrial (PGS1); EC 2.7.8.5
6. Water + PGP(i-12:0/i-13:0) => PG(i-12:0/i-13:0) + Phosphate; enzyme: Phosphatidylglycerophosphatase and protein-tyrosine phosphatase 1 (PTPMT1)
7. PG(i-12:0/i-13:0) + CDP-DG(i-16:0/i-19:0) => Cytidine monophosphate + CL(i-12:0/i-13:0/i-16:0/i-19:0); enzyme: Cardiolipin synthase (CRLS1)

Linked pathways:
Glycolysis via Dihydroxyacetone phosphate

Proteins:
Phosphatidate cytidylyltransferase 2 (CDS2, O95674); Cardiolipin synthase (CRLS1, Q9UJA2); CDP-diacylglycerol--glycerol-3-phosphate 3-phosphatidyltransferase, mitochondrial (PGS1, Q32NB8); Glycerol-3-phosphate acyltransferase 1, mitochondrial (GPAM, Q9HCL2); Glycerol-3-phosphate dehydrogenase [NAD(+)], cytoplasmic (GPD1, P21695); Phosphatidylglycerophosphatase and protein-tyrosine phosphatase 1 (PTPMT1, Q8WUK0); 1-acyl-sn-glycerol-3-phosphate acyltransferase epsilon (AGPAT5, Q9NUQ2)

Metabolites:
CDP-DG(i-12:0/i-13:0); CDP-DG(i-16:0/i-19:0); CL(i-12:0/i-13:0/i-16:0/i-19:0); Coenzyme A; Cytidine monophosphate; Cytidine triphosphate; Dihydroxyacetone phosphate; Glycerol 3-phosphate; Hydrogen Ion; Isododecanoyl-CoA; Isotridecanoyl-CoA; LPA(i-12:0/0:0); NAD; NADH; PA(i-12:0/i-13:0); PG(i-12:0/i-13:0); PGP(i-12:0/i-13:0); Phosphate; Pyrophosphate; Water

References:
PMID 16678169, PMID 21173190, PMID 22409430, PMID 18238778, PMID 16460752, PMID 24549054, PMID 7772607, PMID 14702039, PMID 17974005